Path2Models BMID000000140580: Primary bile acid biosynthesis
Organism: Bacillus cereus (strain G9842)
2 reactions and 2 genes.
The model assigns no subsystems; reactions are grouped by the KEGG pathway of their KEGG reaction, so a group may be only a fragment of its pathway. Arrows are two-way because the pipeline did not curate directions.

reaction | equation | compartment | EC | gene rule | PMID
MNXR5927_i: Glycocholate amidohydrolase | glycocholate + H2O ⇌ glycine + cholate | intracellular | 3.5.1.24 | BCG9842_B4255 or MetaCyc_GI5L_1032_MONOMER | -
MNXR35763_i: Taurocholate amidohydrolase | H2O + Taurocholate ⇌ taurine + cholate | intracellular | 3.5.1.24 | BCG9842_B4255 | -

Genes: BCG9842_B4255, MetaCyc_GI5L_1032_MONOMER